One subsystem of AGORA2 Escherichia coli KTE93, a genome-scale metabolic model of Escherichia coli KTE93, version 2.01: 8 reactions and 18 genes.

1. N-acetylglutamate synthase, EC 2.3.1.1
   Acetyl-CoA + L-glutamate => N-acetyl-L-glutamate(2-) + Coenzyme A + proton  (cytosol)
   Genes: 1182696.3.3200_1.peg

2. Acetylornithine deacetylase, reversible, EC 3.5.1.14, 3.5.1.16
   N(2)-acetyl-L-ornithine + Water <=> Acetate + Ornithine  (cytosol)
   Genes: 1182696.3.2012_10.peg or 1182696.3.3007_14.peg or 1182696.3.3864_8.peg

3. Glycine Amidinotransferase, Cytosolic, EC 2.1.4.1
   L-arginine + Glycine <=> guanidinoacetic acid + Ornithine  (cytosol)
   Genes: A1WE_RS22430 or A1WE_RS01950 or A1WE_RS10000 or A1WE_RS17525

4. ornithine carbamoyltransferase, EC 2.1.3.3
   Carbamoyl phosphate + Ornithine <=> L-citrulline + proton + hydrogenphosphate  (cytosol)
   Genes: 1182696.3.4824_21.peg or 1182696.3.4829_21.peg

5. Ornithine Decarboxylase, EC 4.1.1.17
   proton + Ornithine => Carbon dioxide + Putrescine  (cytosol)
   Genes: (WP_000839787.1 or A1WE_RS18095 or WP_001362902.1 or A1WE_RS07465) or (A1WE_RS08005 or WP_001120720.1)

6. Spermidine Synthase, EC 2.5.1.16
   S-Adenosylmethioninamine + Putrescine => 5-Methylthioadenosine + proton + Spermidine  (cytosol)
   Genes: A1WE_RS21865

7. N-acetyl-g-glutamyl-phosphate reductase, EC 1.2.1.38
   2-acetamido-5-oxopentanoate + Nicotinamide adenine dinucleotide phosphate + hydrogenphosphate <=> N-acetyl-L-gamma-glutamyl phosphate(3-) + proton + Nicotinamide adenine dinucleotide phosphate - reduced  (cytosol)
   Genes: 1182696.3.4504_5.peg

8. L-Glutamate 5-Semialdehyde Dehydratase (Spontaneous)
   L-Glutamate 5-semialdehyde => 1-Pyrroline-5-carboxylate + Water + proton  (cytosol)

Genes: 1182696.3.3200_1.peg, 1182696.3.2012_10.peg, 1182696.3.3007_14.peg, 1182696.3.3864_8.peg, 1182696.3.4504_5.peg, A1WE_RS22430, A1WE_RS01950, A1WE_RS10000, A1WE_RS17525, 1182696.3.4824_21.peg, 1182696.3.4829_21.peg, WP_000839787.1, A1WE_RS18095, WP_001362902.1, A1WE_RS07465, A1WE_RS08005, WP_001120720.1, A1WE_RS21865

Subsystem: Urea cycle